Glycolysis / Gluconeogenesis in Borreliella bavariensis
Subsystem of 664662.50 (emmamglass/PATHGENN), a genome-scale metabolic model of Borreliella bavariensis. It holds 18 reactions and 19 genes.
The model file names no subsystems; reactions are grouped by the subsystem or pathway that their identifiers have in BiGG, VMH, KEGG or MetaCyc, so a group may be only a fragment of its pathway.
Identifiers like bga:BG0004 are KEGG genes, often of other species, which seem to stand in for this genome's matching genes.

1. Phosphoglucomutase, EC 5.4.2.2, 5.4.2.5
   Glucose-1-phosphate <=> D-glucose-6-phosphate  (cytosol)
   Genes: bga:BG0004 or scou:SCORR_v1c07590

2. Glucose-6-Phosphate Isomerase, EC 5.1.3.15, 5.3.1.9
   D-glucose-6-phosphate <=> beta-D-Glucose 6-phosphate  (cytosol)
   Genes: bcw:Q7M_741 or bga:BG0752

3. Glucose-6-Phosphate Isomerase, EC 5.3.1.9
   beta-D-Glucose 6-phosphate <=> D-fructose-6-phosphate  (cytosol)
   Genes: bcw:Q7M_741 or bga:BG0752

4. Glucokinase, EC 2.7.1.1, 2.7.1.2
   beta-D-Glucose + ATP <=> ADP + H+ + beta-D-Glucose 6-phosphate  (cytosol)
   Genes: bce:BC0441 or plw:D5F53_09795

5. ATP:alpha-D-glucose 6-phosphotransferase, EC 2.7.1.1, 2.7.1.2
   ALPHA-D-GLUCOSE + ATP <=> ADP + H+ + 6-O-phosphonato-alpha-D-glucopyranose  (cytosol)
   Genes: bce:BC0441 or plw:D5F53_09795

6. RXN-6182, EC 5.3.1.9
   6-O-phosphonato-alpha-D-glucopyranose <=> 6-O-phosphonato-beta-D-fructofuranose  (cytosol)
   Genes: bcw:Q7M_741 or bga:BG0752

7. 6-phosphofructokinase, EC 2.7.1.11
   ATP + 6-O-phosphonato-beta-D-fructofuranose <=> ADP + H+ + 1,6-di-O-phosphonato-beta-D-fructofuranose  (cytosol)
   Genes: bga:BG0749

8. 1,6-Diphosphofructose aldolase, EC 4.1.2.13
   1,6-di-O-phosphonato-beta-D-fructofuranose <=> Glycerone-phosphate + Glyceraldehyde3-phosphate  (cytosol)
   Genes: bga:BG0453

9. Triosephosphate Isomerase, EC 5.3.1.1
   Glyceraldehyde3-phosphate <=> Glycerone-phosphate  (cytosol)
   Genes: bga:BG0054

10. 3-phosphoglyceraldehyde dehydrogenase, EC 1.2.1.12, 1.2.1.59
   NAD + Phosphate + Glyceraldehyde3-phosphate <=> 1,3-Bisphospho-D-glycerate + NADH + H+  (cytosol)
   Genes: bga:BG0056

11. 3-PGK, EC 2.7.2.3
   ATP + 3-Phosphoglycerate <=> ADP + 1,3-Bisphospho-D-glycerate  (cytosol)
   Genes: bga:BG0055

12. Protein-N(pai)-phosphohistidine:sugar N(pai)-phosphotransferase, EC 2.7.1.69
   Protein N-pros-phosphohistidine + ALPHA-D-GLUCOSE <=> Protein histidine + 6-O-phosphonato-alpha-D-glucopyranose  (cytosol)
   Genes: bga:BG0117 or bga:BGB26 or bga:BG0569 or bga:BG0668

13. Protein-N(pai)-phosphohistidine:sugar N(pai)-phosphotransferase, EC 2.7.1.69
   Salicin + Protein N-pros-phosphohistidine <=> Salicin-6P + Protein histidine  (cytosol)
   Genes: bga:BG0569

14. Protein-N(pai)-phosphohistidine:sugar N(pai)-phosphotransferase, EC 2.7.1.69
   Ursin + Protein N-pros-phosphohistidine <=> Arbutin-6P + Protein histidine  (cytosol)
   Genes: bga:BG0569

15. (S)-Lactate:NAD+ oxidoreductase, EC 1.1.1.27
   L-Lactate + NAD <=> NADH + Pyruvate + H+  (cytosol)
   Genes: bga:BG0088

16. ATP:pyruvate 2-O-phosphotransferase, EC 2.7.1.40
   ADP + Phosphoenolpyruvate + H+ <=> ATP + Pyruvate  (cytosol)
   Genes: bga:BG0349

17. 2-Phospho-D-glycerate 2,3-phosphomutase, EC 5.4.2.1, 5.4.2.11, 5.4.2.12
   3-Phosphoglycerate <=> 2-Phospho-D-glycerate  (cytosol)
   Genes: bga:BG0681

18. 14-3-2-protein, EC 4.2.1.11
   2-Phospho-D-glycerate <=> H2O + Phosphoenolpyruvate  (cytosol)
   Genes: bga:BG0338